BC (cumbof/muODE): lipid IVA biosynthesis (P. gingivalis)
Organism: an organism or community that the file does not name
6 reactions and 6 genes.

1. (R)-3-Hydroxytetradecanoly-[acyl-carrier-protein]:UDP-N-acetyl-glucosamine 3-O-(3-hydroxytetradecanoyl)transferase, EC 2.3.1.129
   UDP-N-acetylglucosamine + HMA -> UDP-3-O-(beta-hydroxymyristoyl)-N-acetylglucosamine + ACP  (cytosol)
   Genes: CP022412_2_1435
   KEGG R04567; MetaNetX MNXR105028

2. UDP-3-O-[(3R)-3-hydroxymyristoyl]-N-acetylglucosamine amidohydrolase, EC 3.5.1.108
   H2O + UDP-3-O-(beta-hydroxymyristoyl)-N-acetylglucosamine <-> Acetate + UDP-3-O-(beta-hydroxymyristoyl)-D-glucosamine  (cytosol)
   Genes: CP022412_2_1436
   KEGG R04587; MetaNetX MNXR105110

3. (3R)-3-hydroxymyristoyl-[acyl-carrier protein]:UDP-3-O-[(3R)-3-hydroxymyristoyl]-alpha-D-glucosamine N-acetyltransferase, EC 2.3.1.191
   UDP-3-O-(beta-hydroxymyristoyl)-D-glucosamine + HMA -> H+ + UDP-2,3-bis(3-hydroxytetradecanoyl)glucosamine + ACP  (cytosol)
   Genes: CP022412_2_1437
   KEGG R04550; MetaNetX MNXR105007

4. UDP-2,3-bis[(3R)-3-hydroxymyristoyl]-alpha-D-glucosamine 2,3-bis[(3R)-3-hydroxymyristoyl]-beta-D-glucosaminyl 1-phosphate phosphohydrolase, EC 3.6.1.54
   H2O + UDP-2,3-bis(3-hydroxytetradecanoyl)glucosamine -> 2 H+ + UMP + Lipid X  (cytosol)
   Genes: CP022412_2_1058
   KEGG R04549; MetaNetX MNXR105170

5. UDP-2,3-bis(3-hydroxytetradecanoyl)glucosamine:2,3-bis-(3-hydroxytetradecanoyl)-alpha-D-glucosaminyl-1-phosphate 2,3-bis(3-hydroxytetradecanoyl)-glucosaminyltransferase, EC 2.4.1.182
   UDP-2,3-bis(3-hydroxytetradecanoyl)glucosamine + Lipid X <-> UDP + Lipid A disaccharide  (cytosol)
   Genes: CP022412_2_1334
   KEGG R04606; MetaNetX MNXR101119

6. ATP:2,3,2',3'-tetrakis(3-hydroxytetradecanoyl)-D-glucosaminyl-beta-D-1,6-glucosaminyl-alpha-phosphate 4-O'-phosphotransferase, EC 2.7.1.130
   ATP + Lipid A disaccharide -> H+ + ADP + Lipid IV(A)  (cytosol)
   Genes: CP022412_2_3406
   KEGG R04657; MetaNetX MNXR104762